Pathway: Sulfur cycle - Thermus thermophilus HB8
KEGG pathway ttj01320
Organism: Thermus thermophilus HB8 (Prokaryotes > Bacteria > Deinococcota > Thermus)
Derived from the reference map by orthology, which does not show that the pathway is active here.
Class: Pathway map

[Assimilatory sulfate reduction, sulfate => H2S (module M00176, partly present)]
Step 1: Sulfate => Adenylyl sulfate. ATP + Sulfate <=> Diphosphate + Adenylyl sulfate (R00529, EC 2.7.7.4). Catalysed by sulfate adenylyltransferase: TTHA0666.
Step 2: Adenylyl sulfate => 3'-Phosphoadenylyl sulfate. Reaction R00509. No gene is listed for this step.
Step 3: 3'-Phosphoadenylyl sulfate => Sulfite. Thioredoxin + 3'-Phosphoadenylyl sulfate <=> Thioredoxin disulfide + Sulfite + Adenosine 3',5'-bisphosphate (R02021, EC 1.8.4.8). Catalysed by phosphoadenosine phosphosulfate reductase: TTHA0669.
Step 4: Sulfite => Hydrogen sulfide. Hydrogen sulfide + 6 Oxidized ferredoxin + 3 H2O <=> Sulfite + 6 Reduced ferredoxin + 6 H+ (R00859, EC 1.8.7.1). Catalysed by sulfite reductase (ferredoxin): TTHA0672.

[Further reactions]
* Thiosulfate => Sulfate. Thiosulfate + 5 H2O + 8 Ferricytochrome c <=> 2 Sulfate + 8 Ferrocytochrome c + 10 H+ (R10151). Catalysed by L-cysteine S-thiosulfotransferase: TTHA1415, TTHA1419; L-cysteine S-thiosulfotransferase: TTHA1416, TTHA1418; S-sulfosulfanyl-L-cysteine sulfohydrolase: TTHA1417; sulfane dehydrogenase subunit SoxC: TTHA1411; sulfur-oxidizing protein SoxY: TTHA1421; sulfur-oxidizing protein SoxZ: TTHA1420; S-disulfanyl-L-cysteine oxidoreductase SoxD: TTHA1410.
* Hydrogen sulfide => L-Cysteine. O-Acetyl-L-serine + Hydrogen sulfide <=> L-Cysteine + Acetate (R00897, EC 2.5.1.47). Catalysed by cysteine synthase: TTHA0347.
* Links Hydrogen sulfide and Sulfur. Hydrogen sulfide + NAD+ <=> Sulfur + NADH + H+ (R10419, EC 1.8.1.18). Catalysed by CoA-dependent NAD(P)H sulfur oxidoreductase: TTHA1835.
* Links Hydrogen sulfide and Sulfur. Hydrogen sulfide + NADP+ <=> Sulfur + NADPH + H+ (R10438, EC 1.8.1.18). Catalysed by CoA-dependent NAD(P)H sulfur oxidoreductase: TTHA1835.

[Modules complete in this genome]
* Sulfur oxidation, SOX system, thiosulfate => sulfate (M00595)
* Sulfur reduction, sulfur => sulfide (M00986)
